Galactose metabolism in an organism or community that the file does not name
Subsystem of M_xanthus_model_V5 (BondonMickael/M_xanthus-E_coli-Predation), a genome-scale metabolic model of an organism or community that the file does not name. It holds 7 reactions and 11 genes.
The model file names no subsystems; reactions are grouped by the subsystem or pathway that their identifiers have in BiGG, VMH, KEGG or MetaCyc, so a group may be only a fragment of its pathway.

1. UTP:D-Tagatose 6-phosphate 1-phosphotransferase (rxn02316_c), EC 2.7.1.11
   D-Tagatose 6-phosphate + UTP -> H+ + D-Tagatose 1,6-biphosphate + UDP  (cytosol)
   Genes: MXAN_4016 and MXAN_2372
   KEGG R03238; MetaNetX MNXR108040

2. ATP:D-tagatose-6-phosphate 1-phosphotransferase (rxn02314_c), EC 2.7.1.56, 2.7.1.11, 2.7.1.144
   ATP + D-Tagatose 6-phosphate <-> ADP + H+ + D-Tagatose 1,6-biphosphate  (cytosol)
   Genes: MXAN_4016 and MXAN_2372
   Rhea 12421, 12423; KEGG R03236; MetaNetX MNXR102509

3. ITP:D-Tagatose 6-phosphate 1-phosphotransferase (rxn02317_c), EC 2.7.1.11
   ITP + D-Tagatose 6-phosphate <-> H+ + IDP + D-Tagatose 1,6-biphosphate  (cytosol)
   Genes: MXAN_4016 and MXAN_2372
   KEGG R03239; MetaNetX MNXR108041

4. CTP:D-Tagatose 6-phosphate 1-phosphotransferase (rxn02315_c), EC 2.7.1.11
   CTP + D-Tagatose 6-phosphate -> CDP + H+ + D-Tagatose 1,6-biphosphate  (cytosol)
   Genes: MXAN_4016 and MXAN_2372
   KEGG R03237; MetaNetX MNXR108039

5. UDPglucose 4-epimerase (rxn00214_c), EC 5.1.3.2
   UDP-glucose <-> UDP-galactose  (cytosol)
   Genes: MXAN_1947 and MXAN_3507 and MXAN_1638 and MXAN_1531 and MXAN_1595 and MXAN_4027 and MXAN_1639
   Rhea 22171; KEGG R00291; MetaNetX MNXR138907, MNXR105057

6. Lactose galactohydrolase (rxn15230_c), EC 3.2.1.108, 3.2.1.23
   H2O + LACT <-> alpha-D-Glucose + Galactose  (cytosol)
   Genes: MXAN_6303
   KEGG R01678, R06098; MetaNetX MNXR101023

7. D-galactose 1-epimerase [c] (rxn40368_c)
   Galactose <-> alpha-D-Galactose  (cytosol)
   Genes: MXAN_5892
   KEGG R10619; MetaNetX MNXR113944

Genes: MXAN_4016, MXAN_2372, MXAN_1947, MXAN_3507, MXAN_1638, MXAN_1531, MXAN_1595, MXAN_4027, MXAN_1639, MXAN_5892, MXAN_6303